# Metabolic pathways - Thioclava electrotropha (part 9 of 9)
KEGG pathway tec01100
Organism: Thioclava electrotropha (Prokaryotes > Bacteria > Alphaproteobacteria > Thioclava)
Genes are placed on KEGG's reference pathway by orthology. The organism may not use every step.

## Further reactions
  Nicotinamide-beta-riboside <=> Nicotinamide. Nicotinamide-beta-riboside + Orthophosphate <=> Nicotinamide + alpha-D-Ribose 1-phosphate (R02294, EC 2.4.2.1). Catalysed by purine-nucleoside phosphorylase: AKL02_018605.
  Nicotinamide-beta-riboside <=> Nicotinamide D-ribonucleotide. Nicotinamide D-ribonucleotide + H2O <=> Nicotinamide-beta-riboside + Orthophosphate (R02323, EC 3.1.3.5). Catalysed by 5'/3'-nucleotidase: surE; 5'-nucleotidase / UDP-sugar diphosphatase: AKL02_011425.
  Nicotinamide D-ribonucleotide <=> NAD+. NAD+ + H2O <=> AMP + Nicotinamide D-ribonucleotide (R00103, EC 3.6.1.22, 3.6.1.9). Catalysed by NAD+ diphosphatase: nudC; nucleoside triphosphate diphosphatase: mazG.
  Nicotinamide D-ribonucleotide <=> NAD+. ATP + Nicotinamide D-ribonucleotide <=> Diphosphate + NAD+ (R00137, EC 2.7.7.18). Catalysed by nicotinate-nucleotide adenylyltransferase: AKL02_016545.
  Nicotinamide D-ribonucleotide <=> Nicotinate D-ribonucleotide. Nicotinamide D-ribonucleotide + H2O <=> Nicotinate D-ribonucleotide + Ammonia (R02322, EC 3.5.1.42). Catalysed by nicotinamide-nucleotide amidase: AKL02_011005.
  L-Rhamnose <=> L-Rhamnulose (R02437, EC 5.3.1.14). Catalysed by L-rhamnose isomerase: AKL02_008925.
  Deoxycytidine <=> Deoxyuridine. Deoxycytidine + H2O <=> Deoxyuridine + Ammonia (R02485, EC 3.5.4.5). Catalysed by cytidine deaminase: AKL02_017125.
  Deoxyuridine <=> dUMP. ATP + Deoxyuridine <=> ADP + dUMP (R02099, EC 2.7.1.21). Catalysed by thymidine kinase: AKL02_005655.
  Deoxyuridine <=> dUMP. dUMP + H2O <=> Deoxyuridine + Orthophosphate (R02102, EC 3.1.3.5, 3.1.3.89). Catalysed by 5'/3'-nucleotidase: surE; 5'-nucleotidase: AKL02_019990; 5'-nucleotidase / UDP-sugar diphosphatase: AKL02_011425.
  Deoxyuridine <=> Uracil. Deoxyuridine + Orthophosphate <=> Uracil + 2-Deoxy-D-ribose 1-phosphate (R02484, EC 2.4.2.4, 2.4.2.1). Catalysed by thymidine phosphorylase: AKL02_017120; purine-nucleoside phosphorylase: AKL02_018605.
  (R)-Lactaldehyde <=> Methylglyoxal. (R)-Lactaldehyde + NAD+ <=> Methylglyoxal + NADH + H+ (R02527, EC 1.1.1.79). Catalysed by glyoxylate/hydroxypyruvate reductase: AKL02_015385.
  (R)-S-Lactoylglutathione <=> Methylglyoxal. (R)-S-Lactoylglutathione <=> Glutathione + Methylglyoxal (R02530, EC 4.4.1.5). Catalysed by lactoylglutathione lyase: AKL02_003475, AKL02_004600, AKL02_005295.
  beta-D-Fructose 6-phosphate <=> alpha-D-Glucose 6-phosphate. alpha-D-Glucose 6-phosphate <=> beta-D-Fructose 6-phosphate (R02740, EC 5.3.1.9). Catalysed by glucose-6-phosphate isomerase: pgi.
  2-Deoxy-D-ribose 1-phosphate <=> 2-Deoxy-D-ribose 5-phosphate (R02749, EC 5.4.2.7). Catalysed by phosphopentomutase: AKL02_017115.
  2-Deoxy-D-ribose 5-phosphate <=> D-Glyceraldehyde 3-phosphate. 2-Deoxy-D-ribose 5-phosphate <=> D-Glyceraldehyde 3-phosphate + Acetaldehyde (R01066, EC 4.1.2.4). Catalysed by deoxyribose-phosphate aldolase: deoC (AKL02_014115).
  2-Deoxy-D-ribose 5-phosphate <=> Deoxyribose. 2-Deoxy-D-ribose 5-phosphate + ADP <=> Deoxyribose + ATP (R02750, EC 2.7.1.15, 2.7.1.229). Catalysed by ribokinase: rbsK.
  3-Oxoacyl-[acyl-carrier protein] <=> (3R)-3-Hydroxyacyl-[acyl-carrier protein]. (3R)-3-Hydroxyacyl-[acyl-carrier protein] + NADP+ <=> 3-Oxoacyl-[acyl-carrier protein] + NADPH + H+ (R02767, EC 1.1.1.100). Catalysed by 3-oxoacyl-[acyl-carrier protein] reductase: AKL02_001855, AKL02_009460, fabG, AKL02_014660, AKL02_017860.
  (3R)-3-Hydroxyacyl-[acyl-carrier protein] <=> trans-2,3-Dehydroacyl-[acyl-carrier protein]. (3R)-3-Hydroxyacyl-[acyl-carrier protein] <=> trans-2,3-Dehydroacyl-[acyl-carrier protein] + H2O (R10208, EC 4.2.1.59). Catalysed by 3-hydroxyacyl-[acyl-carrier protein] dehydratase / trans-2-decenoyl-[acyl-carrier protein] isomerase: fabA; 3-hydroxyacyl-[acyl-carrier-protein] dehydratase: fabZ.
  UDP-N-acetylmuramoyl-L-alanine <=> UDP-N-acetylmuramoyl-L-alanyl-D-glutamate. ATP + UDP-N-acetylmuramoyl-L-alanine + D-Glutamate <=> ADP + Orthophosphate + UDP-N-acetylmuramoyl-L-alanyl-D-glutamate (R02783, EC 6.3.2.9). Catalysed by UDP-N-acetylmuramoylalanine--D-glutamate ligase: AKL02_007010.
  UDP-N-acetylmuramoyl-L-alanyl-gamma-D-glutamyl-L-lysine <=> UDPMurNAc(oyl-L-Ala-D-gamma-Glu-L-Lys-D-Ala-D-Ala). ATP + UDP-N-acetylmuramoyl-L-alanyl-gamma-D-glutamyl-L-lysine + D-Alanyl-D-alanine <=> ADP + Orthophosphate + UDPMurNAc(oyl-L-Ala-D-gamma-Glu-L-Lys-D-Ala-D-Ala) (R04573, EC 6.3.2.10). Catalysed by UDP-N-acetylmuramoyl-tripeptide--D-alanyl-D-alanine ligase: murF, AKL02_020435.
  UDPMurNAc(oyl-L-Ala-D-gamma-Glu-L-Lys-D-Ala-D-Ala) <=> MurAc(oyl-L-Ala-D-gamma-Glu-L-Lys-D-Ala-D-Ala)-diphospho-undecaprenol. UDPMurNAc(oyl-L-Ala-D-gamma-Glu-L-Lys-D-Ala-D-Ala) + di-trans,poly-cis-Undecaprenyl phosphate <=> UMP + MurAc(oyl-L-Ala-D-gamma-Glu-L-Lys-D-Ala-D-Ala)-diphospho-undecaprenol (R05629, EC 2.7.8.13). Catalysed by phospho-N-acetylmuramoyl-pentapeptide-transferase: AKL02_007000.
  MurAc(oyl-L-Ala-D-gamma-Glu-L-Lys-D-Ala-D-Ala)-diphospho-undecaprenol <=> Undecaprenyl-diphospho-N-acetylmuramoyl-(N-acetylglucosamine)-L-alanyl-gamma-D-glutamyl-L-lysyl-D-alanyl-D-alanine. MurAc(oyl-L-Ala-D-gamma-Glu-L-Lys-D-Ala-D-Ala)-diphospho-undecaprenol + UDP-N-acetyl-alpha-D-glucosamine <=> Undecaprenyl-diphospho-N-acetylmuramoyl-(N-acetylglucosamine)-L-alanyl-gamma-D-glutamyl-L-lysyl-D-alanyl-D-alanine + UDP (R05662, EC 2.4.1.227). Catalysed by UDP-N-acetylglucosamine--N-acetylmuramyl-(pentapeptide) pyrophosphoryl-undecaprenol N-acetylglucosamine transferase: AKL02_013240.
  XTP <=> Xanthosine 5'-phosphate. XTP + H2O <=> Xanthosine 5'-phosphate + Diphosphate (R02720, EC 3.6.1.66). Catalysed by XTP/dITP diphosphohydrolase: rdgB.
  5-Hydroxyindoleacetaldehyde <=> Serotonin. Serotonin + H2O + Oxygen <=> 5-Hydroxyindoleacetaldehyde + Ammonia + Hydrogen peroxide (R02908, EC 1.4.3.4). Catalysed by monoamine oxidase: AKL02_004590.
  Pantetheine <=> Pantetheine 4'-phosphate. ATP + Pantetheine <=> ADP + Pantetheine 4'-phosphate (R02971, EC 2.7.1.33). Catalysed by type III pantothenate kinase: AKL02_007300.
  Reduced coenzyme F420 <=> Coenzyme F420. Coenzyme F420 + Hydrogen <=> Reduced coenzyme F420 (R03025, EC 1.12.98.1). Catalysed by coenzyme F420 hydrogenase subunit beta: AKL02_013570.
  UDP-N-acetylmuramoyl-L-alanine <=> UDP-N-acetylmuramate. ATP + UDP-N-acetylmuramate + L-Alanine <=> ADP + Orthophosphate + UDP-N-acetylmuramoyl-L-alanine (R03193, EC 6.3.2.8). Catalysed by UDP-N-acetylmuramate--alanine ligase: AKL02_013235.
  4-Trimethylammoniobutanal <=> 4-Trimethylammoniobutanoate. 4-Trimethylammoniobutanal + NAD+ + H2O <=> 4-Trimethylammoniobutanoate + NADH + H+ (R03283, EC 1.2.1.3). Catalysed by aldehyde dehydrogenase (NAD+): AKL02_001860, AKL02_006145, AKL02_014110, AKL02_018940.
  3-Hydroxyphenylacetate <=> 3,4-Dihydroxyphenylacetate. 3-Hydroxyphenylacetate + Oxygen + NADH + H+ <=> 3,4-Dihydroxyphenylacetate + NAD+ + H2O (R03299, EC 1.14.14.9). Catalysed by 4-hydroxyphenylacetate 3-monooxygenase: AKL02_008305.
  2-Carboxy-2,5-dihydro-5-oxofuran-2-acetate <=> 3-Carboxy-cis,cis-muconate (R03307, EC 5.5.1.2). Catalysed by 3-carboxy-cis,cis-muconate cycloisomerase: AKL02_012260.
  3-Carboxy-cis,cis-muconate <=> 3,4-Dihydroxybenzoate. 3,4-Dihydroxybenzoate + Oxygen <=> 3-Carboxy-cis,cis-muconate (R01631, EC 1.13.11.3). Catalysed by protocatechuate 3,4-dioxygenase, alpha subunit: pcaG (AKL02_012270); protocatechuate 3,4-dioxygenase, beta subunit: pcaH (AKL02_012275).
  2-Carboxy-2,5-dihydro-5-oxofuran-2-acetate <=> 2-Oxo-2,3-dihydrofuran-5-acetate. 2-Carboxy-2,5-dihydro-5-oxofuran-2-acetate <=> 2-Oxo-2,3-dihydrofuran-5-acetate + CO2 (R03470, EC 4.1.1.44). Catalysed by 4-carboxymuconolactone decarboxylase: AKL02_007265, pcaC (AKL02_012280), AKL02_013280.
  2',3'-Cyclic AMP <=> 3'-AMP. 2',3'-Cyclic AMP + H2O <=> 3'-AMP (R03537, EC 3.1.4.16). Catalysed by 2',3'-cyclic-nucleotide 2'-phosphodiesterase / 3'-nucleotidase: AKL02_005045, AKL02_006320; 2',3'-cyclic-nucleotide 2'-phosphodiesterase: AKL02_012895.
  3'-AMP <=> Adenosine. 3'-AMP + H2O <=> Adenosine + Orthophosphate (R01562, EC 3.1.3.6). Catalysed by 2',3'-cyclic-nucleotide 2'-phosphodiesterase / 3'-nucleotidase: AKL02_005045, AKL02_006320; 5'/3'-nucleotidase: surE.
  2',3'-Cyclic UMP <=> 3'-UMP. 2',3'-Cyclic UMP + H2O <=> 3'-UMP (R03538, EC 3.1.4.16). Catalysed by 2',3'-cyclic-nucleotide 2'-phosphodiesterase / 3'-nucleotidase: AKL02_005045, AKL02_006320; 2',3'-cyclic-nucleotide 2'-phosphodiesterase: AKL02_012895.
  3'-UMP <=> Uridine. 3'-UMP + H2O <=> Uridine + Orthophosphate (R01877, EC 3.1.3.6). Catalysed by 2',3'-cyclic-nucleotide 2'-phosphodiesterase / 3'-nucleotidase: AKL02_005045, AKL02_006320; 5'/3'-nucleotidase: surE.
  Carbamate <=> Carbamoyl phosphate. ATP + Carbamate <=> ADP + Carbamoyl phosphate (R01395, EC 6.3.5.5). Catalysed by carbamoyl-phosphate synthase large subunit: carB; carbamoyl-phosphate synthase small subunit: carA.
  L-Selenocysteine <=> L-Alanine + Hydrogen selenide. L-Selenocysteine + Reduced acceptor <=> Hydrogen selenide + L-Alanine + Acceptor (R03599, EC 4.4.1.16). Catalysed by cysteine desulfurase / selenocysteine lyase: AKL02_010550.
  Hydrogen selenide <=> Selenophosphoric acid. ATP + Hydrogen selenide + H2O <=> AMP + Selenophosphoric acid + Orthophosphate (R03595, EC 2.7.9.3). Catalysed by selenide, water dikinase: selD (AKL02_015480).
  Aminoacetone <=> Methylglyoxal. Aminoacetone + H2O + Oxygen <=> Methylglyoxal + Ammonia + Hydrogen peroxide (R02529, EC 1.4.3.4). Catalysed by monoamine oxidase: AKL02_004590.
  Phylloquinone <=> Phylloquinol. Phylloquinone + NADH + H+ <=> Phylloquinol + NAD+ (R03816, EC 1.6.5.2). Catalysed by NAD(P)H dehydrogenase (quinone): wrbA; NAD(P)H dehydrogenase (quinone): AKL02_003110, AKL02_017875.
  Glutaminyl-tRNA <=> L-Glutamyl-tRNA(Gln). Glutaminyl-tRNA + L-Glutamate + Orthophosphate + ADP <=> L-Glutamyl-tRNA(Gln) + L-Glutamine + ATP + H2O (R03905, EC 6.3.5.7). Catalysed by aspartyl-tRNA(Asn)/glutamyl-tRNA(Gln) amidotransferase subunit A: gatA (AKL02_001065), AKL02_018910; aspartyl-tRNA(Asn)/glutamyl-tRNA(Gln) amidotransferase subunit B: gatB (AKL02_012630); aspartyl-tRNA(Asn)/glutamyl-tRNA(Gln) amidotransferase subunit C: gatC (AKL02_001060).
  2',3'-Cyclic CMP <=> 3'-CMP. 2',3'-Cyclic CMP + H2O <=> 3'-CMP (R03929, EC 3.1.4.16). Catalysed by 2',3'-cyclic-nucleotide 2'-phosphodiesterase / 3'-nucleotidase: AKL02_005045, AKL02_006320; 2',3'-cyclic-nucleotide 2'-phosphodiesterase: AKL02_012895.
  3'-CMP <=> Cytidine. 3'-CMP + H2O <=> Cytidine + Orthophosphate (R02370, EC 3.1.3.6). Catalysed by 2',3'-cyclic-nucleotide 2'-phosphodiesterase / 3'-nucleotidase: AKL02_005045, AKL02_006320; 5'/3'-nucleotidase: surE.
  3-Hydroxyisovaleryl-CoA <=> 3-Methylcrotonyl-CoA. 3-Hydroxyisovaleryl-CoA <=> 3-Methylcrotonyl-CoA + H2O (R04137, EC 4.2.1.17). Catalysed by 3-hydroxyacyl-CoA dehydrogenase / enoyl-CoA hydratase / 3-hydroxybutyryl-CoA epimerase: AKL02_001010.
  alpha-D-Galactosyl-(1->4)-beta-D-galactosyl-(1->4)-beta-D-glucosyl-(1<->1)-ceramide <=> Lactosylceramide. alpha-D-Galactosyl-(1->4)-beta-D-galactosyl-(1->4)-beta-D-glucosyl-(1<->1)-ceramide + H2O <=> D-Galactose + Lactosylceramide (R03618, EC 3.2.1.22). Catalysed by alpha-galactosidase: AKL02_004500.
  (2S,3S)-3-Hydroxy-2-methylbutanoyl-CoA <=> 2-Methylacetoacetyl-CoA. (2S,3S)-3-Hydroxy-2-methylbutanoyl-CoA + NAD+ <=> 2-Methylacetoacetyl-CoA + NADH + H+ (R04203, EC 1.1.1.35). Catalysed by 3-hydroxyacyl-CoA dehydrogenase / enoyl-CoA hydratase / 3-hydroxybutyryl-CoA epimerase: AKL02_001010.
  (2S,3S)-3-Hydroxy-2-methylbutanoyl-CoA <=> 2-Methylbut-2-enoyl-CoA. (2S,3S)-3-Hydroxy-2-methylbutanoyl-CoA <=> 2-Methylbut-2-enoyl-CoA + H2O (R04204, EC 4.2.1.17). Catalysed by 3-hydroxyacyl-CoA dehydrogenase / enoyl-CoA hydratase / 3-hydroxybutyryl-CoA epimerase: AKL02_001010.
  O-1-Alk-1-enyl-2-acyl-sn-glycero-3-phosphoethanolamine <=> 1-Alkenyl-2-acylglycerol. O-1-Alk-1-enyl-2-acyl-sn-glycero-3-phosphoethanolamine + H2O <=> 1-Alkenyl-2-acylglycerol + Ethanolamine phosphate (R07381, EC 3.1.4.3). Catalysed by phospholipase C: AKL02_019115.
  Phenylpropanoate <=> cis-3-(Carboxy-ethyl)-3,5-cyclo-hexadiene-1,2-diol. Phenylpropanoate + Oxygen + NADH + H+ <=> cis-3-(Carboxy-ethyl)-3,5-cyclo-hexadiene-1,2-diol + NAD+ (R06782, EC 1.14.12.19). Catalysed by 3-phenylpropionate/trans-cinnamate dioxygenase ferredoxin reductase component: AKL02_001120.
  5-Hydroxyindoleacetaldehyde <=> 5-Hydroxyindoleacetate. 5-Hydroxyindoleacetaldehyde + NAD+ + H2O <=> 5-Hydroxyindoleacetate + H+ + NADH (R04903, EC 1.2.1.3). Catalysed by aldehyde dehydrogenase (NAD+): AKL02_001860, AKL02_006145, AKL02_014110, AKL02_018940.
  5-Hydroxykynurenamine <=> 4,6-Dihydroxyquinoline. 5-Hydroxykynurenamine + H2O + Oxygen <=> 4,6-Dihydroxyquinoline + Ammonia + Hydrogen peroxide + H2O (R04908, EC 1.4.3.4). Catalysed by monoamine oxidase: AKL02_004590.
  L-Selenocystathionine <=> Selenohomocysteine. L-Selenocystathionine + H2O <=> Selenohomocysteine + Ammonia + Pyruvate (R04941, EC 4.4.1.13). Catalysed by cysteine-S-conjugate beta-lyase: AKL02_001360.
  Selenohomocysteine <=> L-Selenomethionine. Selenohomocysteine + 5-Methyltetrahydropteroyltri-L-glutamate <=> L-Selenomethionine + Tetrahydropteroyltri-L-glutamate (R09365, EC 2.1.1.13). Catalysed by 5-methyltetrahydrofolate--homocysteine methyltransferase: bmt, AKL02_011075.
  L-Selenomethionine <=> Methaneselenol. L-Selenomethionine + H2O <=> Methaneselenol + Ammonia + 2-Oxobutanoate (R04770, EC 4.4.1.11). Catalysed by methionine-gamma-lyase: AKL02_015100.
  L-Selenomethionine <=> Selenomethionyl-tRNA(Met). ATP + L-Selenomethionine + tRNA(Met) <=> AMP + Diphosphate + Selenomethionyl-tRNA(Met) (R04773, EC 6.1.1.10). Catalysed by methionyl-tRNA synthetase: AKL02_001970.
  2',3'-Cyclic GMP <=> Guanosine 3'-phosphate. 2',3'-Cyclic GMP + H2O <=> Guanosine 3'-phosphate (R05135, EC 3.1.4.16). Catalysed by 2',3'-cyclic-nucleotide 2'-phosphodiesterase / 3'-nucleotidase: AKL02_005045, AKL02_006320; 2',3'-cyclic-nucleotide 2'-phosphodiesterase: AKL02_012895.
  Guanosine 3'-phosphate <=> Guanosine. Guanosine 3'-phosphate + H2O <=> Guanosine + Orthophosphate (R02148, EC 3.1.3.6). Catalysed by 2',3'-cyclic-nucleotide 2'-phosphodiesterase / 3'-nucleotidase: AKL02_005045, AKL02_006320; 5'/3'-nucleotidase: surE.
  trans-3-Chloroacrylic acid <=> trans-3-Chloroallyl aldehyde. trans-3-Chloroallyl aldehyde + H2O <=> trans-3-Chloroacrylic acid + 2 H+ (R05237, EC 1.2.1.3). Catalysed by aldehyde dehydrogenase (NAD+): AKL02_001860, AKL02_006145, AKL02_014110, AKL02_018940.
  trans-3-Chloroallyl aldehyde <=> trans-3-Chloro-2-propene-1-ol. trans-3-Chloro-2-propene-1-ol + NAD+ <=> trans-3-Chloroallyl aldehyde + NADH + H+ (R05233, EC 1.1.1.1). Catalysed by S-(hydroxymethyl)glutathione dehydrogenase / alcohol dehydrogenase: AKL02_013980.
  cis-3-Chloroacrylic acid <=> cis-3-Chloroallyl aldehyde. cis-3-Chloroallyl aldehyde + H2O <=> cis-3-Chloroacrylic acid + 2 H+ (R05238, EC 1.2.1.3). Catalysed by aldehyde dehydrogenase (NAD+): AKL02_001860, AKL02_006145, AKL02_014110, AKL02_018940.
  cis-3-Chloroallyl aldehyde <=> cis-3-Chloro-2-propene-1-ol. cis-3-Chloro-2-propene-1-ol + NAD+ <=> cis-3-Chloroallyl aldehyde + NADH + H+ (R05234, EC 1.1.1.1). Catalysed by S-(hydroxymethyl)glutathione dehydrogenase / alcohol dehydrogenase: AKL02_013980.
  Chloroacetic acid <=> Chloroacetaldehyde. Chloroacetaldehyde + NAD+ + H2O <=> Chloroacetic acid + NADH + H+ (R05286, EC 1.2.1.3). Catalysed by aldehyde dehydrogenase (NAD+): AKL02_001860, AKL02_006145, AKL02_014110, AKL02_018940.
  Chloroacetic acid <=> Glycolate. Chloroacetic acid + H2O <=> Glycolate + Hydrochloric acid (R05287, EC 3.8.1.2). Catalysed by 2-haloacid dehalogenase: AKL02_009295, AKL02_014380.
  2-Chloromaleylacetate <=> 2-Maleylacetate. 2-Chloromaleylacetate + NADH <=> 2-Maleylacetate + NAD+ + Cl- (R05355, EC 1.3.1.32). Catalysed by maleylacetate reductase: AKL02_012965.
  cis-2-Chloro-4-carboxymethylenebut-2-en-1,4-olide <=> 2-Chloromaleylacetate. cis-2-Chloro-4-carboxymethylenebut-2-en-1,4-olide + H2O <=> 2-Chloromaleylacetate (R05511, EC 3.1.1.45). Catalysed by carboxymethylenebutenolidase: AKL02_008390.
  4-Chlorocatechol <=> 5-Chloro-2-hydroxymuconic semialdehyde. 4-Chlorocatechol + Oxygen <=> 5-Chloro-2-hydroxymuconic semialdehyde (R05406, EC 1.13.11.2). Catalysed by catechol 2,3-dioxygenase: AKL02_011190.
  L-Allothreonine <=> Glycine. L-Allothreonine <=> Glycine + Acetaldehyde (R06171, EC 4.1.2.48). Catalysed by threonine aldolase: AKL02_007525.
  (R,R)-Tartaric acid <=> 2-Hydroxy-3-oxosuccinate. (R,R)-Tartaric acid + NAD+ <=> 2-Hydroxy-3-oxosuccinate + NADH + H+ (R06180, EC 1.1.1.93). Catalysed by tartrate dehydrogenase/decarboxylase / D-malate dehydrogenase: AKL02_004360.
  2-Fluorobenzoate <=> 2-Fluorocyclohexadiene-cis,cis-1,2-diol-1-carboxylate. 2-Fluorobenzoate + NADH + H+ + Oxygen <=> 2-Fluorocyclohexadiene-cis,cis-1,2-diol-1-carboxylate + NAD+ (R08100, EC 1.14.12.10). Catalysed by benzoate/toluate 1,2-dioxygenase subunit alpha: AKL02_003780; benzoate/toluate 1,2-dioxygenase subunit beta: benB; benzoate/toluate 1,2-dioxygenase reductase component: AKL02_003790.
  3-Fluorobenzoate <=> 5-Fluorocyclohexadiene-cis,cis-1,2-diol-1-carboxylate. 3-Fluorobenzoate + NADH + H+ + Oxygen <=> 5-Fluorocyclohexadiene-cis,cis-1,2-diol-1-carboxylate + NAD+ (R08109, EC 1.14.12.10). Catalysed by benzoate/toluate 1,2-dioxygenase subunit alpha: AKL02_003780; benzoate/toluate 1,2-dioxygenase subunit beta: benB; benzoate/toluate 1,2-dioxygenase reductase component: AKL02_003790.
  5-Fluorocyclohexadiene-cis,cis-1,2-diol-1-carboxylate <=> 4-Fluorocatechol. 5-Fluorocyclohexadiene-cis,cis-1,2-diol-1-carboxylate + NAD+ <=> 4-Fluorocatechol + NADH + CO2 + H+ (R08112, EC 1.3.1.25). Catalysed by dihydroxycyclohexadiene carboxylate dehydrogenase: AKL02_003795.
  4-Fluorocatechol <=> 3-Fluoro-cis,cis-muconate. 4-Fluorocatechol + Oxygen <=> 3-Fluoro-cis,cis-muconate (R08115, EC 1.13.11.1). Catalysed by catechol 1,2-dioxygenase: AKL02_008295.
  3-Fluoro-cis,cis-muconate <=> 4-Fluoromuconolactone (R08116, EC 5.5.1.1). Catalysed by muconate cycloisomerase: AKL02_008290.
  4-Fluoromuconolactone <=> 2-Maleylacetate. 4-Fluoromuconolactone + H2O <=> 2-Maleylacetate + Hydrofluoric acid (R08121, EC 3.1.1.45). Catalysed by carboxymethylenebutenolidase: AKL02_008390.
  4-Fluorobenzoate <=> 4-Fluorocyclohexadiene-cis,cis-1,2-diol-1-carboxylate. 4-Fluorobenzoate + NADH + H+ + Oxygen <=> 4-Fluorocyclohexadiene-cis,cis-1,2-diol-1-carboxylate + NAD+ (R08110, EC 1.14.12.10). Catalysed by benzoate/toluate 1,2-dioxygenase subunit alpha: AKL02_003780; benzoate/toluate 1,2-dioxygenase subunit beta: benB; benzoate/toluate 1,2-dioxygenase reductase component: AKL02_003790.
  4-Fluorocyclohexadiene-cis,cis-1,2-diol-1-carboxylate <=> 4-Fluorocatechol. 4-Fluorocyclohexadiene-cis,cis-1,2-diol-1-carboxylate + NAD+ <=> 4-Fluorocatechol + NADH + CO2 + H+ (R08113, EC 1.3.1.25). Catalysed by dihydroxycyclohexadiene carboxylate dehydrogenase: AKL02_003795.
  1D-chiro-Inositol <=> 1-Keto-D-chiro-inositol. 1D-chiro-Inositol + NAD+ <=> 1-Keto-D-chiro-inositol + NADH + H+ (R09951, EC 1.1.1.369). Catalysed by myo-inositol 2-dehydrogenase / D-chiro-inositol 1-dehydrogenase: AKL02_003925, iolG.
  Linamarin <=> Acetone cyanohydrin. Linamarin + H2O <=> Acetone cyanohydrin + beta-D-Glucose (R10040, EC 3.2.1.21). Catalysed by beta-glucosidase: AKL02_009905.
  (S)-2-Aminobutanoate <=> 2-Oxobutanoate. (S)-2-Aminobutanoate + 2-Oxoglutarate <=> 2-Oxobutanoate + L-Glutamate (R10991, EC 2.6.1.42). Catalysed by branched-chain amino acid aminotransferase: AKL02_013915, AKL02_018555, AKL02_020940.
  (S)-2-Aminobutanoate <=> gamma-L-Glutamyl-L-2-aminobutyrate. ATP + L-Glutamate + (S)-2-Aminobutanoate <=> ADP + Orthophosphate + gamma-L-Glutamyl-L-2-aminobutyrate (R10993, EC 6.3.2.2). Catalysed by glutamate---cysteine ligase: AKL02_017225.
  gamma-L-Glutamyl-L-2-aminobutyrate <=> Ophthalmate. ATP + gamma-L-Glutamyl-L-2-aminobutyrate + Glycine <=> ADP + Orthophosphate + Ophthalmate (R10994, EC 6.3.2.3). Catalysed by glutathione synthase: gshB.
  H. pylori KDO2-lipid IVA <=> Stearoyl-KDO2-lipid IVA. Octadecanoyl-[acyl-carrier protein] + H. pylori KDO2-lipid IVA <=> Stearoyl-KDO2-lipid IVA + Acyl-carrier protein (R12193, EC 2.3.1.-). Catalysed by Kdo2-lipid IVA lauroyltransferase/acyltransferase: AKL02_006155.
  Acyl-[acyl-carrier protein] <=> Acyl phosphate. Acyl-[acyl-carrier protein] + Orthophosphate <=> Acyl phosphate + Acyl-carrier protein (R12240, EC 2.3.1.274). Catalysed by phosphate acyltransferase: plsX (AKL02_012520).
  Daidzin <=> Daidzein. Daidzin + H2O <=> Daidzein + beta-D-Glucose (R13051, EC 3.2.1.21). Catalysed by beta-glucosidase: AKL02_009905.
  Acyl-[acyl-carrier protein] + Malonyl-[acyl-carrier protein] <=> 3-Oxoacyl-[acyl-carrier protein] + CO2 + Acyl-carrier protein (R02768, EC 2.3.1.179, 2.3.1.41). Catalysed by 3-oxoacyl-[acyl-carrier-protein] synthase I: fabB; 3-oxoacyl-[acyl-carrier-protein] synthase II: fabF.

## Other genes on the map
  AKL02_011380: hypothetical protein [K00404; EC 7.1.1.9]
  ccoN (AKL02_015625): cytochrome-c oxidase, cbb3-type subunit I [K00404; EC 7.1.1.9]
  AKL02_011385: cytochrome-c oxidase [K00405]
  ccoO (AKL02_015620): cytochrome-c oxidase, cbb3-type subunit II [K00405]
  ccoP (AKL02_015610): cytochrome-c oxidase, cbb3-type subunit III [K00406]
  AKL02_015615: cbb3-type cytochrome c oxidase subunit 3 [K00407]
  petA (AKL02_013930): ubiquinol-cytochrome c reductase iron-sulfur subunit [K00411; EC 7.1.1.8]
  AKL02_013935: cytochrome b [K00412]
  AKL02_013940: cytochrome c1 [K00413]
  cydX (AKL02_018705): cytochrome bd-I oxidase subunit CydX [K00424; EC 7.1.1.7]
  AKL02_008540: plasma-membrane proton-efflux P-type ATPase [K01535; EC 7.1.2.1]
  AKL02_004705: F0F1 ATP synthase subunit A [K02108]
  AKL02_017385: F0F1 ATP synthase subunit A [K02108]
  AKL02_004695: hypothetical protein [K02109]
  AKL02_017370: F0F1 ATP synthase subunit B [K02109]
  AKL02_017375: F0F1 ATP synthase subunit B' [K02109]
  AKL02_004700: F0F1 ATP synthase subunit C [K02110]
  AKL02_017380: F0F1 ATP synthase subunit C [K02110]
  AKL02_004690: F0F1 ATP synthase subunit alpha [K02111; EC 7.1.2.2, 7.2.2.1]
  AKL02_007365: F0F1 ATP synthase subunit alpha [K02111; EC 7.1.2.2, 7.2.2.1]
  AKL02_004725: F0F1 ATP synthase subunit beta [K02112; EC 7.1.2.2, 7.2.2.1]
  atpD (AKL02_007375): F0F1 ATP synthase subunit beta [K02112; EC 7.1.2.2, 7.2.2.1]
  AKL02_007360: F0F1 ATP synthase subunit delta [K02113]
  AKL02_004720: F0F1 ATP synthase subunit epsilon [K02114]
  AKL02_007380: F0F1 ATP synthase subunit epsilon [K02114]
  AKL02_004680: hypothetical protein [K02115]
  AKL02_004685: hypothetical protein [K02115]
  AKL02_007370: F0F1 ATP synthase subunit gamma [K02115]
  AKL02_002570: cytochrome c oxidase assembly protein [K02258]
  ctaD (AKL02_005210): cytochrome c oxidase subunit I [K02274; EC 7.1.1.9]
  coxB (AKL02_002555): cytochrome c oxidase subunit II [K02275; EC 7.1.1.9]
  AKL02_002575: cytochrome c oxidase subunit 3 [K02276; EC 7.1.1.9]
  AKL02_008040: cytochrome o ubiquinol oxidase subunit III [K02299]
  AKL02_008045: cytochrome-c oxidase [K02300]
  AKL02_006985: penicillin-binding protein 2 [K03587; EC 3.4.16.4]
  mtgA (AKL02_000060): monofunctional biosynthetic peptidoglycan transglycosylase [K03814; EC 2.4.99.28]
  AKL02_012020: PBP1A family penicillin-binding protein [K05366; EC 2.4.99.28, 3.4.16.4]
  mrdA (AKL02_015375): penicillin-binding protein 2 [K05515; EC 3.4.16.4]
  AKL02_014325: D-alanyl-D-alanine carboxypeptidase [K07258; EC 3.4.16.4]
  dacB (AKL02_016540): D-alanyl-D-alanine carboxypeptidase/D-alanyl-D-alanine-endopeptidase [K07259; EC 3.4.16.4, 3.4.21.-]
  AKL02_005215: c-type cytochrome [K08738]
  AKL02_006340: cytochrome c family protein [K08738]
  AKL02_017950: sterol-binding protein [K24843]
  AKL02_003935: LLM class flavin-dependent oxidoreductase [K26058; EC 1.14.14.181]

## Modules complete in this genome
  Valine/isoleucine biosynthesis, pyruvate => valine / 2-oxobutanoate => isoleucine (M00019)
  Serine biosynthesis, glycerate-3P => serine (M00020)
  Cysteine biosynthesis, serine => cysteine (M00021)
  Tryptophan biosynthesis, chorismate => tryptophan (M00023)
  C10-C20 isoprenoid biosynthesis, bacteria (M00364)
  Ornithine biosynthesis, glutamate => ornithine (M00028)
  Pyrimidine degradation, uracil => beta-alanine, thymine => 3-aminoisobutanoate (M00046)
  De novo purine biosynthesis, PRPP + glutamine => IMP (M00048)
  Adenine ribonucleotide biosynthesis, IMP => ADP,ATP (M00049)
  Guanine ribonucleotide biosynthesis, IMP => GDP,GTP (M00050)
  Pyrimidine ribonucleotide biosynthesis, UMP => UDP/UTP,CDP/CTP (M00052)
  Cytochrome c oxidase, cbb3-type (M00156)
  Ectoine biosynthesis, aspartate => ectoine (M00033)
  Deoxyribonucleotide biosynthesis, ADP/GDP/CDP/UDP => dATP/dGTP/dCTP/dUTP (M00053)
  beta-Oxidation, acyl-CoA synthesis (M00086)
  Glucuronate degradation, glucuronate => pyruvate + glyceraldehyde-3P (M00061)
  C1-unit interconversion, prokaryotes (M00140)
  Cytochrome bd ubiquinol oxidase (M00153)
  Histidine degradation, histidine => N-formiminoglutamate => glutamate (M00045)
  NADH:quinone oxidoreductase, prokaryotes (M00144)
  Succinate dehydrogenase, prokaryotes (M00149)
  Citrate cycle, first carbon oxidation, oxaloacetate => 2-oxoglutarate (M00010)
  Citrate cycle, second carbon oxidation, 2-oxoglutarate => oxaloacetate (M00011)
  Glycolysis, core module involving three-carbon compounds (M00002)
  Gluconeogenesis, oxaloacetate => fructose-6P (M00003)
  Pentose phosphate pathway (Pentose phosphate cycle) (M00004)
  PRPP biosynthesis, ribose-5P => PRPP (M00005)
  Pentose phosphate pathway, oxidative phase, glucose-6P => ribulose-5P (M00006)
  Glycolysis (Embden-Meyerhof pathway), glucose => pyruvate (M00001)
  NAD biosynthesis, aspartate => quinolinate => NAD (M00115)
  Glutathione biosynthesis, glutamate => glutathione (M00118)
  Pentose phosphate pathway, non-oxidative phase, fructose-6P => ribose-5P (M00007)
  Entner-Doudoroff pathway, glucose-6P => glyceraldehyde-3P + pyruvate (M00008)
  Citrate cycle (TCA cycle, Krebs cycle) (M00009)
  Proline biosynthesis, glutamate => proline (M00015)
  Lysine biosynthesis, succinyl-DAP pathway, aspartate => lysine (M00016)
  Coenzyme A biosynthesis, pantothenate => CoA (M00120)
  Ethylmalonyl pathway (M00373)
  Propanoyl-CoA metabolism, propanoyl-CoA => succinyl-CoA (M00741)
  Assimilatory sulfate reduction, sulfate => H2S (M00176)
  Cytochrome bc1 complex respiratory unit (M00151)
  Cytochrome c oxidase, prokaryotes (M00155)
  UDP-Glc biosynthesis, Glc => UDP-Glc (M00549)
  Galactonate degradation, De Ley-Doudoroff pathway, galactonate => glycerate-3P (M00552)
  Betaine biosynthesis, choline => betaine (M00555)
  Glycine cleavage system (M00621)
  Cytochrome o ubiquinol oxidase (M00417)
  Benzoate degradation, benzoate => catechol / methylbenzoate => methylcatechol (M00551)
  Sulfur oxidation, SOX system, thiosulfate => sulfate (M00595)
  Trehalose biosynthesis, D-glucose-1P => trehalose (M00565)
  Isoleucine biosynthesis, threonine => 2-oxobutanoate => isoleucine (M00570)
  Catechol meta-cleavage, catechol => acetyl-CoA / 4-methylcatechol => propanoyl-CoA (M00569)
  F-type ATPase, prokaryotes and chloroplasts (M00157)
  Leucine biosynthesis, 2-oxoisovalerate => 2-oxoisocaproate (M00432)
  Fatty acid biosynthesis, initiation (M00082)
  Fatty acid biosynthesis, elongation (M00083)
  Pyruvate oxidation, pyruvate => acetyl-CoA (M00307)
  Phosphatidylethanolamine (PE) biosynthesis, PA => PS => PE (M00093)
  Reductive pentose phosphate cycle (Calvin cycle) (M00165)
  CAM (Crassulacean acid metabolism), light (M00169)
  Arginine biosynthesis, ornithine => arginine (M00844)
  dTDP-L-Rha biosynthesis, Glc-1P => dTDP-L-Rha (M00793)
  Glycogen biosynthesis, glucose-1P => glycogen/starch (M00854)
  Lipoic acid biosynthesis, plants and bacteria, octanoyl-ACP => dihydrolipoyl-E2/H (M00881)
  Pyrimidine deoxyribonucleotide biosynthesis, UDP => dTTP (M00938)
  Proline degradation, proline => glutamate (M00970)
  Guanine ribonucleotide degradation, GMP => Urate (M00959)
  UDP-GlcNAc biosynthesis, prokaryotes, Fru-6P => UDP-GlcNAc (M00909)
  Adenine ribonucleotide degradation, AMP => Urate (M00958)
  Thiamine salvage pathway, HMP/HET => TMP (M00899)
  GDP-L-Fuc biosynthesis, GDP-Man => GDP-L-Fuc (M01016)
  PreQ1 biosynthesis, GTP => 7-Aminomethyl-7-deazaguanine (M00988)
  UDP-Xyl/L-Ara biosynthesis, UDP-Glc => UDP-Xyl => UDP-L-Ala (M00997)
  UDP-GlcA/GalA biosynthesis, UDP-Glc => UDP-GlcA => UDP-GalA (M00999)
  GDP-Man biosynthesis, Fru-6P => GDP-Man (M01000)

## Related pathways
  Glycolysis / Gluconeogenesis; Citrate cycle (TCA cycle); Pentose phosphate pathway; Pentose and glucuronate interconversions; Fructose and mannose metabolism; Galactose metabolism; Ascorbate and aldarate metabolism; Fatty acid biosynthesis; Fatty acid degradation; Mycolic acid biosynthesis; Secondary bile acid biosynthesis; Ubiquinone and other terpenoid-quinone biosynthesis; Oxidative phosphorylation; Arginine biosynthesis; Purine metabolism; Pyrimidine metabolism; Alanine, aspartate and glutamate metabolism; Glycine, serine and threonine metabolism; Monobactam biosynthesis; Cysteine and methionine metabolism; Valine, leucine and isoleucine degradation; Valine, leucine and isoleucine biosynthesis; Lysine biosynthesis; Lysine degradation; Arginine and proline metabolism; Carbapenem biosynthesis; Histidine metabolism; Tyrosine metabolism; Phenylalanine metabolism; Chlorocyclohexane and chlorobenzene degradation; Benzoate degradation; Fluorobenzoate degradation; Tryptophan metabolism; Phenylalanine, tyrosine and tryptophan biosynthesis; Novobiocin biosynthesis; beta-Alanine metabolism; Taurine and hypotaurine metabolism; Selenocompound metabolism; Cyanoamino acid metabolism; D-Amino acid metabolism; Glutathione metabolism; Starch and sucrose metabolism; Other glycan degradation; Amino sugar and nucleotide sugar metabolism; Streptomycin biosynthesis; Polyketide sugar unit biosynthesis; Acarbose and validamycin biosynthesis; Lipopolysaccharide biosynthesis; O-Antigen nucleotide sugar biosynthesis; Exopolysaccharide biosynthesis; Peptidoglycan biosynthesis; Teichoic acid biosynthesis; Glycerolipid metabolism; Inositol phosphate metabolism; Glycerophospholipid metabolism; Sphingolipid metabolism; Pyruvate metabolism; Dioxin degradation; Xylene degradation; Toluene degradation; Chloroalkane and chloroalkene degradation; Naphthalene degradation; Aminobenzoate degradation; Glyoxylate and dicarboxylate metabolism; Nitrotoluene degradation; Propanoate metabolism; Styrene degradation; Butanoate metabolism; C5-Branched dibasic acid metabolism; One carbon pool by folate; Methane metabolism; Carbon fixation by Calvin cycle; Other carbon fixation pathways; Thiamine metabolism; Riboflavin metabolism; Vitamin B6 metabolism; Nicotinate and nicotinamide metabolism; Pantothenate and CoA biosynthesis; Biotin metabolism; Lipoic acid metabolism; Folate biosynthesis; Porphyrin metabolism; Terpenoid backbone biosynthesis; Limonene degradation; Carotenoid biosynthesis; Pinene, camphor and geraniol degradation; Nitrogen metabolism; Sulfur metabolism; Caprolactam degradation; Degradation of flavonoids; Biosynthesis of various plant secondary metabolites
